One subsystem of AGORA2 Enterococcus faecalis T4, a genome-scale metabolic model of Enterococcus faecalis T4, version 2.01: 4 reactions and 2 genes.

1. L-Glutamate 5-Semialdehyde Dehydratase (Spontaneous)
   L-Glutamate 5-semialdehyde → 1-Pyrroline-5-carboxylate + H2O + H+  (cytosol)
   Rhea 28237; KEGG R03314; MetaNetX MNXR99897

2. ornithine carbamoyltransferase, EC 2.1.3.3
   Carbamoyl phosphate + Ornithine ⇌ L-citrulline + H+ + phosphate  (cytosol)
   Genes: 1169253.3.156_21.peg or 1169253.3.2256_21.peg
   MetaNetX MNXR51003

3. Ornithine Decarboxylase, EC 4.1.1.17
   H+ + Ornithine → CO2 + Putrescine  (cytosol)
   Rhea 22967; KEGG R00670; MetaNetX MNXR102209

4. Spermidine Synthase, EC 2.5.1.16
   S-Adenosylmethioninamine + Putrescine → 5-Methylthioadenosine + H+ + Spermidine  (cytosol)
   KEGG R01920; MetaNetX MNXR95860

Genes: 1169253.3.156_21.peg, 1169253.3.2256_21.peg

Subsystem: Urea cycle